AGORA2 Eubacterium rectale ERR1022318: Heme synthesis
Organism: Eubacterium rectale ERR1022318
7 reactions and 3 genes.

reaction | equation | compartment | EC | gene rule | PMID
FCLTc: Ferrochelatase, Cytosol | Fe2+ + Protoporphyrin -> 2 H+ + Protoheme | cytosol | - | - | -
G1SAT: glutamate-1-semialdehyde aminotransferase | L-Glutamate 1-semialdehyde <-> 5-Amino-4-oxopentanoate | cytosol | 5.4.3.8 | - | -
PPBNGS: Porphobilinogen Synthase | 2 5-Amino-4-oxopentanoate -> 2 H2O + H+ + Porphobilinogen | cytosol | 4.2.1.24 | - | -
HMBS: Hydroxymethylbilane Synthase | H2O + 4 Porphobilinogen -> Hydroxymethylbilane + 4 Ammonium | cytosol | 2.5.1.61, 4.3.1.8 | ERR1022318.contigs.RAST.CDS.1609 | -
UPP3S: Uroporphyrinogen-Iii Synthase | Hydroxymethylbilane -> H2O + Uroporphyrinogen III | cytosol | 4.2.1.75 | ERR1022318.contigs.RAST.CDS.1610 | -
UPPDC1: Uroporphyrinogen Decarboxylase (Uroporphyrinogen Iii) | 4 H+ + Uroporphyrinogen III -> 4 CO2 + Coproporphyrinogen III | cytosol | 4.1.1.37 | - | -
CPPPGO: Coproporphyrinogen Oxidase (O2 Required) | Coproporphyrinogen III + 2 H+ + O2 -> 2 CO2 + 2 H2O + Protoporphyrinogen IX | cytosol | 1.3.3.3 | ERR1022318.contigs.RAST.CDS.757 | -